Methionine Metabolism in GEM for L.reuteri by templateiBT721
Subsystem of Lreu_from_iBT721 (Lactobacillus_reuteri_MM41A_GEM), a genome-scale metabolic model of GEM for L.reuteri by templateiBT721. It holds 6 reactions and 6 genes.
The model file names no subsystems; reactions are grouped by the subsystem or pathway that their identifiers have in BiGG, VMH, KEGG or MetaCyc, so a group may be only a fragment of its pathway.

1. cystathionine g lyase, EC 4.4.1.1
   L_Cystathionine + H2O → 2-Oxobutanoate + L-Cysteine + Ammonium  (cytosol)
   Genes: lp_3517_missing or MBLCLPDI_00320

2. cystathionine b lyase, EC 4.4.1.8
   L_Cystathionine + H2O → L-Homocysteine + Ammonium + pyruvate  (cytosol)
   Genes: MBLCLPDI_00320 or lp_3517_missing

3. homocysteine S methyltransferase, EC 2.1.1, 2.1.1.10
   S-Adenosyl-L-methionine + L-Homocysteine → S-Adenosyl-L-homocysteine + H+ + L-Methionine  (cytosol)
   Genes: MBLCLPDI_01170

4. adenosylhomocysteine nucleosidase, EC 3.2.2.9
   S-Adenosyl-L-homocysteine + H2O → Adenine + S-Ribosyl-L-homocysteine  (cytosol)
   Genes: MBLCLPDI_00684

5. methionine adenosyltransferase, EC 2.5.1.6
   ATP(4-) + H2O + L-Methionine → S-Adenosyl-L-methionine + phosphate + Diphosphate  (cytosol)
   Genes: MBLCLPDI_01433

6. homoserine O-trans-acetylase, EC 2.3.1.31
   Acetyl-CoA + L-Homoserine ⇌ O-Acetyl-L-homoserine + CoA  (cytosol)
   Genes: MBLCLPDI_01947